EMBL GEMs Borreliella bissettii DN127: Cell Envelope Biosynthesis
Organism: Borreliella bissettii DN127
23 reactions and 13 genes.
The model file names no subsystems; reactions are grouped by the subsystem or pathway that their identifiers have in BiGG, VMH, KEGG or MetaCyc, so a group may be only a fragment of its pathway.

1. D-alanine-D-alanine ligase (reversible) (ALAALAr), EC 6.3.2.4
   2 D-Alanine + ATP <-> ADP + D-Alanyl-D-alanine + H+ + Phosphate  (cytosol)
   Genes: WP_014023451.1

2. UDP-N-acetylmuramoyl-L-alanyl-D-glutamyl-meso-2,6-diaminopimeloyl-D-alanyl-D-alanine synthetase (UGMDDS), EC 6.3.2.10
   D-Alanyl-D-alanine + ATP + UDP-N-acetylmuramoyl-L-alanyl-D-gamma-glutamyl-meso-2,6-diaminopimelate -> ADP + H+ + Phosphate + UDP-N-acetylmuramoyl-L-alanyl-D-glutamyl-meso-2,6-diaminopimeloyl-D-alanyl-D-alanine  (cytosol)
   Genes: WP_014023548.1

3. Phospho-N-acetylmuramoyl-pentapeptide-transferase (meso-2,6-diaminopimelate) (PAPPT3), EC 2.7.8.13
   Undecaprenyl phosphate + UDP-N-acetylmuramoyl-L-alanyl-D-glutamyl-meso-2,6-diaminopimeloyl-D-alanyl-D-alanine -> Undecaprenyl-diphospho-N-acetylmuramoyl-L-alanyl-D-glutamyl-meso-2,6-diaminopimeloyl-D-alanyl-D-alanine + UMP  (cytosol)
   Genes: WP_014023547.1

4. UDP-N-acetylglucosamine-N-acetylmuramyl-(pentapeptide)pyrophosphoryl-undecaprenol N-acetylglucosamine transferase (UAGPT3), EC 2.4.1.227
   UDP-N-acetyl-D-glucosamine + Undecaprenyl-diphospho-N-acetylmuramoyl-L-alanyl-D-glutamyl-meso-2,6-diaminopimeloyl-D-alanyl-D-alanine -> H+ + Undecaprenyl-diphospho-N-acetylmuramoyl-(N-acetylglucosamine)-L-ala-D-glu-meso-2,6-diaminopimeloyl-D-ala-D-ala + UDP  (cytosol)
   Genes: WP_014023974.1

5. PBP substrate translocator (UAAGMDt)
   Undecaprenyl-diphospho-N-acetylmuramoyl-(N-acetylglucosamine)-L-ala-D-glu-meso-2,6-diaminopimeloyl-D-ala-D-ala [cytosol] <-> Undecaprenyl-diphospho-N-acetylmuramoyl-(N-acetylglucosamine)-L-ala-D-glu-meso-2,6-diaminopimeloyl-D-ala-D-ala [extracellular space]

6. Fatty-acid-CoA thioesterase (hexadecanoate) (FACOAE160), EC 3.1.2.22
   H2O + Palmitoyl-CoA (n-C16:0CoA) -> CoA + H+ + Hexadecanoate (n-C16:0)  (cytosol)

7. Acyl-[acyl-carrier-protein] synthetase  (n-C16:0) (AACPS3), EC 6.2.1.20
   Acyl carrier protein + ATP + Hexadecanoate (n-C16:0) -> AMP + Palmitoyl-ACP (n-C16:0ACP) + Diphosphate  (cytosol)

8. Fatty-acid-CoA ligase (tetradecenoate transport via vectoral Co-A coupling) (FACOAL141t2pp)
   ATP [cytosol] + CoA [cytosol] + H+ [periplasm] + Tetradecenoate (n-C14:1) [periplasm] -> AMP [cytosol] + H+ [cytosol] + Diphosphate [cytosol] + Tetradecenoyl-CoA (n-C14:1CoA) [cytosol]

9. Fatty-acid-CoA thioesterase (tetradecenoate) (FACOAE141)
   H2O + Tetradecenoyl-CoA (n-C14:1CoA) -> CoA + H+ + Tetradecenoate (n-C14:1)  (cytosol)

10. Acyl-[acyl-carrier-protein] synthetase  (n-C14:1) (AACPS2), EC 6.2.1.20
   Acyl carrier protein + ATP + Tetradecenoate (n-C14:1) -> AMP + Diphosphate + Cis-tetradec-7-enoyl-[acyl-carrier protein] (n-C14:1)  (cytosol)

11. Fatty-acid-CoA ligase (hexadecenoate transport via vectoral Co-A coupling) (FACOAL161t2pp)
   ATP [cytosol] + CoA [cytosol] + H+ [periplasm] + Hexadecenoate (n-C16:1) [periplasm] -> AMP [cytosol] + H+ [cytosol] + Hexadecenoyl-CoA (n-C16:1CoA) [cytosol] + Diphosphate [cytosol]

12. Fatty-acid-CoA thioesterase (hexadecenoate) (FACOAE161)
   H2O + Hexadecenoyl-CoA (n-C16:1CoA) -> CoA + H+ + Hexadecenoate (n-C16:1)  (cytosol)

13. Acyl-[acyl-carrier-protein] synthetase  (n-C16:1) (AACPS4)
   Acyl carrier protein + ATP + Hexadecenoate (n-C16:1) -> AMP + Cis-hexadec-9-enoyl-[acyl-carrier protein] (n-C16:1) + Diphosphate  (cytosol)

14. UTP-glucose-1-phosphate uridylyltransferase (irreversible) (GALUi), EC 2.7.7.9
   D-Glucose 1-phosphate + H+ + UTP -> Diphosphate + UDPglucose  (cytosol)
   Genes: WP_014023263.1 or WP_014023458.1

15. Glutamate racemase (GLUR), EC 5.1.1.3
   D-Glutamate <-> L-Glutamate  (cytosol)
   Genes: WP_014023357.1

16. UDP-N-acetylglucosamine diphosphorylase (UAGDP), EC 2.7.7.23
   N-Acetyl-D-glucosamine 1-phosphate + H+ + UTP -> Diphosphate + UDP-N-acetyl-D-glucosamine  (cytosol)

17. UDP-N-acetylglucosamine 1-carboxyvinyltransferase (UAGCVT), EC 2.5.1.7
   Phosphoenolpyruvate + UDP-N-acetyl-D-glucosamine -> Phosphate + UDP-N-acetyl-3-O-(1-carboxyvinyl)-D-glucosamine  (cytosol)
   Genes: WP_014023703.1

18. UDP-N-acetylenolpyruvoylglucosamine reductase (UAPGR), EC 1.3.1.98
   H+ + NADPH + UDP-N-acetyl-3-O-(1-carboxyvinyl)-D-glucosamine -> NADP+ + UDP-N-acetylmuramate  (cytosol)
   Genes: WP_014023814.1

19. UDP-N-acetylmuramoyl-L-alanine synthetase (UAMAS), EC 6.3.2.8
   L-Alanine + ATP + UDP-N-acetylmuramate -> ADP + H+ + Phosphate + UDP-N-acetylmuramoyl-L-alanine  (cytosol)
   Genes: WP_014024024.1

20. UDP-N-acetylmuramoyl-L-alanyl-D-glutamate synthetase (UAMAGS), EC 6.3.2.9
   ATP + D-Glutamate + UDP-N-acetylmuramoyl-L-alanine -> ADP + H+ + Phosphate + UDP-N-acetylmuramoyl-L-alanyl-D-glutamate  (cytosol)
   Genes: WP_044054965.1

21. UDP-N-acetylmuramoyl-L-alanyl-D-glutamyl-meso-2,6-diaminopimelate synthetase (UAAGDS), EC 6.3.2.13
   Meso-2,6-Diaminoheptanedioate + ATP + UDP-N-acetylmuramoyl-L-alanyl-D-glutamate -> ADP + H+ + Phosphate + UDP-N-acetylmuramoyl-L-alanyl-D-gamma-glutamyl-meso-2,6-diaminopimelate  (cytosol)
   Genes: WP_014023452.1

22. Undecaprenyl-diphosphatase (UDCPDP)
   H2O + Undecaprenyl diphosphate -> H+ + Phosphate + Undecaprenyl phosphate  (cytosol)
   Genes: WP_014023505.1

23. Undecaprenyl-diphosphatase (periplasm) (UDCPDPex)
   H2O + Undecaprenyl diphosphate -> H+ + Phosphate + Undecaprenyl phosphate  (extracellular space)
   Genes: WP_014023505.1

Genes: WP_014023451.1, WP_014023263.1, WP_014023458.1, WP_014023357.1, WP_014023547.1, WP_014023452.1, WP_014023703.1, WP_014023974.1, WP_044054965.1, WP_014024024.1, WP_014023814.1, WP_014023505.1, WP_014023548.1